AGORA2 Bacteroides fragilis CL07T00C01: Glycerophospholipid metabolism
Organism: Bacteroides fragilis CL07T00C01
131 reactions and 49 genes.

reaction | equation | compartment | EC | gene rule | PMID
CDPcholine:1-alkenyl-2-acylglycerol cholinephosphotransferase | 1-Alkenyl-2-acylglycerol + CDPcholine <-> Choline plasmalogen + CMP + H+ | cytosol | - | WP_005793621.1 | -
1-tetradecanoyl-sn-glycerol 3-phosphate O-acyltransferase (n-C12:0) | 1-acyl-sn-glycerol 3-phosphate(2-) + Dodecanoyl-ACP (n-C12:0ACP) -> acyl carrier protein + 1,2-didodecanoyl-sn-glycerol 3-phosphate | cytosol | 2.3.1.51 | HMPREF1055_RS05665 or WP_005789007.1 or HMPREF1055_RS02320 | -
2-methylbutanoyl-CoA[acyl-carrier-protein] transferase | 2-methylbutanoyl-CoA(4-) + acyl carrier protein <-> 2-methylbutanoyl-ACP,2-methylbutyryl-ACP + CoA | cytosol | 2.3.1.180 | WP_005793967.1 or HMPREF1055_RS19470 | -
14-methyl-hexa-decanoyl-ACP[acyl-carrier-protein] transferase | 14-methyl-hexa-decanoyl-ACP + CoA <-> acyl carrier protein + fa12coa,Anteiso-C17:0 CoA Anteisoheptadecanoyl-CoA | cytosol | 2.3.1.180 | WP_005793967.1 or HMPREF1055_RS19470 | -
12-methyl-tetra-decanoyl-ACP[acyl-carrier-protein] transferase | 12-methyl-tetra-decanoyl-ACP + CoA <-> acyl carrier protein + fa4coa,Anteiso-C15:0 CoA Anteisopentadecanoyl-CoA | cytosol | 2.3.1.180 | HMPREF1055_RS19470 or WP_005793967.1 | -
2-methylpropionyl-CoA[acyl-carrier-protein] transferase | acyl carrier protein + isobutyryl-CoA(4-) <-> 2-methylpropionyl-ACP,isobutyryl-ACP + CoA | cytosol | 2.3.1.180 | WP_005793967.1 or HMPREF1055_RS19470 | -
14-methyl-pentadecanoyl-ACP[acyl-carrier-protein] transferase | 14-methyl-pentadecanoyl-ACP + CoA <-> acyl carrier protein + fa6coa,Iso-C16:0 CoA Isohexadecanoyl-CoA | cytosol | 2.3.1.180 | HMPREF1055_RS19470 or WP_005793967.1 | -
15-methyl-hexa-decanoyl-ACP[acyl-carrier-protein] transferase | 15-methyl-hexa-decanoyl-ACP + CoA <-> acyl carrier protein + fa11coa, Iso-C17:0 CoA Isoheptadecanoyl-CoA | cytosol | 2.3.1.180 | WP_005793967.1 or HMPREF1055_RS19470 | -
13-methyl-tetra-decanoyl-ACP[acyl-carrier-protein] transferase | 13-methyl-tetra-decanoyl-ACP + CoA <-> acyl carrier protein + fa3coa,Iso-C15:0 CoA Isopentadecanoyl-CoA | cytosol | 2.3.1.180 | HMPREF1055_RS19470 or WP_005793967.1 | -
12-methyl-tridecanoyl-ACP[acyl-carrier-protein] transferase | 12-methyl-tridecanoyl-ACP + CoA <-> acyl carrier protein + fa1coa,Iso-C14:0 CoA Isotetradecanoyl-CoA | cytosol | 2.3.1.180 | HMPREF1055_RS19470 or WP_005793967.1 | -
3-methylbutanoyl-CoA[acyl-carrier-protein] transferase | acyl carrier protein + Isovaleryl-CoA <-> 3-methylbutanoyl-ACP,isovaleryl-ACP + CoA | cytosol | 2.3.1.180 | WP_005793967.1 or HMPREF1055_RS19470 | -
hexadecanoyl-ACP[acyl-carrier-protein] transferase | CoA + Palmitoyl-ACP (n-C16:0ACP) <-> acyl carrier protein + Palmitoyl-CoA (n-C16:0CoA) | cytosol | 2.3.1.180 | WP_005793967.1 or HMPREF1055_RS19470 | -
stearyl-ACP[acyl-carrier-protein] transferase | CoA + Octadecanoyl-ACP (n-C18:0ACP) <-> acyl carrier protein + Stearoyl-CoA (n-C18:0CoA) | cytosol | 2.3.1.180 | WP_005793967.1 or HMPREF1055_RS19470 | -
tetradecanoyl-ACP[acyl-carrier-protein] transferase | CoA + Myristoyl-ACP (n-C14:0ACP) <-> acyl carrier protein + Tetradecanoyl-CoA (n-C14:0CoA) | cytosol | 2.3.1.180 | WP_005793967.1 or HMPREF1055_RS19470 | -
myristoyl-1-acylglycerol-3-phosphate O-acyltransferase | 1-tetradecanoyl-sn-glycerol 3-phosphate + Tetradecanoyl-CoA (n-C14:0CoA) -> CoA + 1,2-ditetradecanoyl-sn-glycerol 3-phosphate | cytosol | 2.3.1.51 | WP_005789007.1 or HMPREF1055_RS05665 or HMPREF1055_RS02320 | -
CDP-diacylglycerol synthetase (n-C14:0) | CTP + H+ + 1,2-ditetradecanoyl-sn-glycerol 3-phosphate -> CDP-1,2-ditetradecanoylglycerol + Diphosphate | cytosol | 2.7.7.41 | WP_005796208.1 or WP_005790388.1 or HMPREF1055_RS11635 or HMPREF1055_RS05660 | -
Phosphatidylglycerol synthase (n-C14:0) | CDP-1,2-ditetradecanoylglycerol + Glycerol 3-phosphate -> CMP + H+ + Phosphatidylglycerophosphate (ditetradecanoyl, n-C14:0) | cytosol | 2.7.8.5 | HMPREF1055_RS05655 or WP_005790391.1 | -
Phosphatidylserine syntase (n-C14:0) | CDP-1,2-ditetradecanoylglycerol + L-serine -> CMP + H+ + phosphatidylserine (ditetradecanoyl, n-C14:0) | cytosol | 2.7.8.8 | HMPREF1055_RS11290 or WP_005784737.1 | -
Phosphatidylserine decarboxylase (n-C14:0) | H+ + phosphatidylserine (ditetradecanoyl, n-C14:0) -> CO2 + phosphatidylethanolamine (ditetradecanoyl, n-C14:0) | cytosol | 4.1.1.65 | HMPREF1055_RS11295 | -
stearoyl-1-acylglycerol-3-phosphate O-acyltransferase | 1-octadecanoyl-sn-glycerol 3-phosphate + Stearoyl-CoA (n-C18:0CoA) -> CoA + 1,2-dioctadecanoyl-sn-glycerol 3-phosphate | cytosol | 2.3.1.51 | HMPREF1055_RS02320 or WP_005789007.1 or HMPREF1055_RS05665 | -
CDP-diacylglycerol synthetase (n-C18:0) | CTP + H+ + 1,2-dioctadecanoyl-sn-glycerol 3-phosphate -> CDP-1,2-dioctadecanoylglycerol + Diphosphate | cytosol | 2.7.7.41 | WP_005796208.1 or WP_005790388.1 or HMPREF1055_RS11635 or HMPREF1055_RS05660 | -
Phosphatidylglycerol synthase (n-C18:0) | CDP-1,2-dioctadecanoylglycerol + Glycerol 3-phosphate -> CMP + H+ + Phosphatidylglycerophosphate (dioctadecanoyl, n-C18:0) | cytosol | 2.7.8.5 | HMPREF1055_RS05655 or WP_005790391.1 | -
phosphatidylglycerol phosphate phosphatase (n-C18:0) | H2O + Phosphatidylglycerophosphate (dioctadecanoyl, n-C18:0) -> Phosphatidylglycerol (dioctadecanoyl, n-C18:0) + phosphate | cytosol | 3.1.3.27 | - | -
stearoyl-cardiolipin synthase | 2 Phosphatidylglycerol (dioctadecanoyl, n-C18:0) <-> cardiolipin (tetraoctadecanoyl, n-C18:0) + Glycerol | cytosol | 2.7.8.- | HMPREF1055_RS05090 or HMPREF1055_RS11515 | -
myristoyl-cardiolipin synthase | 2 Phosphatidylglycerol (ditetradecanoyl, n-C14:0) <-> cardiolipin (tetratetradecanoyl, n-C14:0) + Glycerol | cytosol | 2.7.8.- | HMPREF1055_RS05090 or HMPREF1055_RS11515 | -
palmitoyl-cardiolipin synthase | 2 Phosphatidylglycerol (dihexadecanoyl, n-C16:0) <-> cardiolipin (tetrahexadecanoyl, n-C16:0) + Glycerol | cytosol | 2.7.8.- | HMPREF1055_RS05090 or HMPREF1055_RS11515 | -
anteisopentadecanoyl-cardiolipin synthase | 2 Phosphatidylglycerol (12-methyl-tetradecanoyl, anteiso-C15) <-> cardiolipin (12-methyl-tetradecanoyl, anteiso-C15) + Glycerol | cytosol | 2.7.8.- | HMPREF1055_RS11515 or HMPREF1055_RS05090 | -
anteisoheptadecanoyl-cardiolipin synthase | 2 Phosphatidylglycerol (14-methyl-hexadecanoyl, anteiso-C17) <-> cardiolipin (14-methyl-hexadecanoyl, anteiso-C17) + Glycerol | cytosol | 2.7.8.- | HMPREF1055_RS05090 or HMPREF1055_RS11515 | -
isotetradecanoyl-cardiolipin synthase | 2 Phosphatidylglycerol (12-methyltridecanoyl, iso-C14) <-> cardiolipin (12-methyl-tridecanoyl, iso-C14) + Glycerol | cytosol | 2.7.8.- | HMPREF1055_RS05090 or HMPREF1055_RS11515 | -
isopentadecanoyl-cardiolipin synthase | 2 Phosphatidylglycerol (13-methyltetradecanoyl, iso-C15) <-> cardiolipin (13-methyl-tetradecanoyl, iso-C15) + Glycerol | cytosol | 2.7.8.- | HMPREF1055_RS05090 or HMPREF1055_RS11515 | -
isohexadecanoyl-cardiolipin synthase | 2 Phosphatidylglycerol (14-methylpentadecanoyl, iso-C16) <-> cardiolipin (14-methyl-pentadecanoyl, iso-C16) + Glycerol | cytosol | 2.7.8.- | HMPREF1055_RS11515 or HMPREF1055_RS05090 | -
isoheptadecanoyl-cardiolipin synthase | 2 Phosphatidylglycerol (15-methyl-hexadecanoyl, iso-C17) <-> cardiolipin (15-methyl-hexadecanoyl, iso-C17) + Glycerol | cytosol | 2.7.8.- | HMPREF1055_RS11515 or HMPREF1055_RS05090 | -
Phosphatidylserine syntase (n-C18:0) | CDP-1,2-dioctadecanoylglycerol + L-serine -> CMP + H+ + phosphatidylserine (dioctadecanoyl, n-C18:0) | cytosol | 2.7.8.8 | HMPREF1055_RS11290 or WP_005784737.1 | -
Phosphatidylserine decarboxylase (n-C18:0) | H+ + phosphatidylserine (dioctadecanoyl, n-C18:0) -> CO2 + phosphatidylethanolamine (dioctadecanoyl, n-C18:0) | cytosol | 4.1.1.65 | HMPREF1055_RS11295 | -
palmitoyl-1-acylglycerol-3-phosphate O-acyltransferase | 1-hexadecanoyl-sn-glycerol 3-phosphate + Palmitoyl-CoA (n-C16:0CoA) -> CoA + 1,2-dihexadecanoyl-sn-glycerol 3-phosphate | cytosol | 2.3.1.51 | HMPREF1055_RS05665 or WP_005789007.1 or HMPREF1055_RS02320 | -
CDP-diacylglycerol synthetase (n-C16:0) | CTP + H+ + 1,2-dihexadecanoyl-sn-glycerol 3-phosphate -> CDP-1,2-dihexadecanoylglycerol + Diphosphate | cytosol | 2.7.7.41 | WP_005790388.1 or WP_005796208.1 or HMPREF1055_RS11635 or HMPREF1055_RS05660 | -
Phosphatidylglycerol synthase (n-C16:0) | CDP-1,2-dihexadecanoylglycerol + Glycerol 3-phosphate -> CMP + H+ + Phosphatidylglycerophosphate (dihexadecanoyl, n-C16:0) | cytosol | 2.7.8.5 | WP_005790391.1 or HMPREF1055_RS05655 | -
Phosphatidylserine syntase (n-C16:0) | CDP-1,2-dihexadecanoylglycerol + L-serine -> CMP + H+ + phosphatidylserine (dihexadecanoyl, n-C16:0) | cytosol | 2.7.8.8 | WP_005784737.1 or HMPREF1055_RS11290 | -
Phosphatidylserine decarboxylase (n-C16:0) | H+ + phosphatidylserine (dihexadecanoyl, n-C16:0) -> CO2 + phosphatidylethanolamine (dihexadecanoyl, n-C16:0) | cytosol | 4.1.1.65 | HMPREF1055_RS11295 | -
isotetradecanoyl-1-acylglycerol-3-phosphate O-acyltransferase | 1-isotetradecanoyl-sn-glycerol 3-phosphate (12-methyl-tridecanoyl, iso-C14) + fa1coa,Iso-C14:0 CoA Isotetradecanoyl-CoA -> CoA + H+ + 1,2-diisotetradecanoyl-sn-glycerol 3-phosphate (12-methyl-tridecanoyl, iso-C14) | cytosol | 2.3.1.51 | WP_005789007.1 or HMPREF1055_RS05665 or HMPREF1055_RS02320 | -
isotetradecanoyl-phosphatidate cytidylyltransferase | CTP + H+ + 1,2-diisotetradecanoyl-sn-glycerol 3-phosphate (12-methyl-tridecanoyl, iso-C14) -> CDP-1,2-diisotetradecanoylglycerol (12-methyl-tridecanoyl, iso-C14) + Diphosphate | cytosol | 2.7.7.41 | WP_005790388.1 or WP_005796208.1 or HMPREF1055_RS05660 or HMPREF1055_RS11635 | -
isotetradecanoyl-CDPdiacylglycerolsn-glycerol-3-phosphate 3-phosphatidyltransferase | CDP-1,2-diisotetradecanoylglycerol (12-methyl-tridecanoyl, iso-C14) + Glycerol 3-phosphate -> CMP + H+ + Phosphatidylglycerophosphate (12-methyltridecanoyl, iso-C14) | cytosol | 2.7.8.5 | WP_005790391.1 or HMPREF1055_RS05655 | -
isotetradecanoyl-CDPdiacylglycerol-serine O-phosphatidyltransferase | CDP-1,2-diisotetradecanoylglycerol (12-methyl-tridecanoyl, iso-C14) + L-serine -> CMP + H+ + Phosphatidylserine (12-methyl-tridecanoyl, iso-C14) | cytosol | 2.7.8.8 | HMPREF1055_RS11290 or WP_005784737.1 | -
isotetradecanoyl-phosphatidylserine decarboxylase | H+ + Phosphatidylserine (12-methyl-tridecanoyl, iso-C14) -> CO2 + Phosphatidylethanolamine (12-methyl-tridecanoyl, iso-C14) | cytosol | 4.1.1.65 | HMPREF1055_RS11295 | -
isopentadecanoyl-1-acylglycerol-3-phosphate O-acyltransferase | 1-isopentadecanoyl-sn-glycerol 3-phosphate (13-methyl-tetradecanoyl, iso-C15) + fa3coa,Iso-C15:0 CoA Isopentadecanoyl-CoA -> CoA + H+ + 1,2-diisopentadecanoyl-sn-glycerol 3-phosphate (13-methyl-tetradecanoyl, iso-C15) | cytosol | 2.3.1.51 | HMPREF1055_RS02320 or HMPREF1055_RS05665 or WP_005789007.1 | -
isopentadecanoyl-phosphatidate cytidylyltransferase | CTP + H+ + 1,2-diisopentadecanoyl-sn-glycerol 3-phosphate (13-methyl-tetradecanoyl, iso-C15) -> CDP-1,2-diisopentadecanoylglycerol (13-methyl-tetradecanoyl, iso-C15) + Diphosphate | cytosol | 2.7.7.41 | WP_005796208.1 or WP_005790388.1 or HMPREF1055_RS05660 or HMPREF1055_RS11635 | -
isopentadecanoyl-CDPdiacylglycerolsn-glycerol-3-phosphate 3-phosphatidyltransferase | CDP-1,2-diisopentadecanoylglycerol (13-methyl-tetradecanoyl, iso-C15) + Glycerol 3-phosphate -> CMP + H+ + Phosphatidylglycerophosphate (13-methyltetradecanoyl, iso-C15) | cytosol | 2.7.8.5 | WP_005790391.1 or HMPREF1055_RS05655 | -
isopentadecanoyl-CDPdiacylglycerol-serine O-phosphatidyltransferase | CDP-1,2-diisopentadecanoylglycerol (13-methyl-tetradecanoyl, iso-C15) + L-serine -> CMP + H+ + Phosphatidylserine (13-methyl-tetradecanoyl, iso-C15) | cytosol | 2.7.8.8 | WP_005784737.1 or HMPREF1055_RS11290 | -
isopentadecanoyl-phosphatidylserine decarboxylase | H+ + Phosphatidylserine (13-methyl-tetradecanoyl, iso-C15) -> CO2 + Phosphatidylethanolamine (13-methyl-tetradecanoyl, iso-C15) | cytosol | 4.1.1.65 | HMPREF1055_RS11295 | -
isoheptadecanoyl-1-acylglycerol-3-phosphate O-acyltransferase | 1-isoheptadecanoyl-sn-glycerol 3-phosphate (15-methyl-hexadecanoyl, iso-C17) + fa11coa, Iso-C17:0 CoA Isoheptadecanoyl-CoA -> CoA + 1,2-diisoheptadecanoyl-sn-glycerol 3-phosphate (15-methyl-hexadecanoyl, iso-C17) | cytosol | 2.3.1.51 | HMPREF1055_RS05665 or WP_005789007.1 or HMPREF1055_RS02320 | -
isoheptadecanoyl-phosphatidate cytidylyltransferase | CTP + H+ + 1,2-diisoheptadecanoyl-sn-glycerol 3-phosphate (15-methyl-hexadecanoyl, iso-C17) -> CDP-1,2-diisoheptadecanoylglycerol (15-methyl-hexadecanoyl, iso-C17) + Diphosphate | cytosol | 2.7.7.41 | HMPREF1055_RS05660 or HMPREF1055_RS11635 or WP_005790388.1 or WP_005796208.1 | -
isoheptadecanoyl-CDPdiacylglycerolsn-glycerol-3-phosphate 3-phosphatidyltransferase | CDP-1,2-diisoheptadecanoylglycerol (15-methyl-hexadecanoyl, iso-C17) + Glycerol 3-phosphate -> CMP + H+ + Phosphatidylglycerophosphate (15-methyl-hexadecanoyl, iso-C17) | cytosol | 2.7.8.5 | HMPREF1055_RS05655 or WP_005790391.1 | -
isoheptadecanoyl-Phosphatidylglycerophosphate phosphohydrolase | H2O + Phosphatidylglycerophosphate (15-methyl-hexadecanoyl, iso-C17) -> Phosphatidylglycerol (15-methyl-hexadecanoyl, iso-C17) + phosphate | cytosol | 3.1.3.27 | - | -
isoheptadecanoyl-CDPdiacylglycerol-serine O-phosphatidyltransferase | CDP-1,2-diisoheptadecanoylglycerol (15-methyl-hexadecanoyl, iso-C17) + L-serine -> CMP + H+ + Phosphatidylserine (15-methyl-hexadecanoyl, iso-C17) | cytosol | 2.7.8.8 | HMPREF1055_RS11290 or WP_005784737.1 | -
isoheptadecanoyl-phosphatidylserine decarboxylase | H+ + Phosphatidylserine (15-methyl-hexadecanoyl, iso-C17) -> CO2 + Phosphatidylethanolamine (15-methyl-hexadecanoyl, iso-C17) | cytosol | 4.1.1.65 | HMPREF1055_RS11295 | -
isoheptadecanoyl-glycerol-3-phosphate O-acyltransferase | Glycerol 3-phosphate + fa11coa, Iso-C17:0 CoA Isoheptadecanoyl-CoA -> 1-isoheptadecanoyl-sn-glycerol 3-phosphate (15-methyl-hexadecanoyl, iso-C17) + CoA | cytosol | 2.3.1.15 | - | -
isohexadecanoyl-1-acylglycerol-3-phosphate O-acyltransferase | 1-isohexadecanoyl-sn-glycerol 3-phosphate (14-methyl-pentadecanoyl, iso-C16) + fa6coa,Iso-C16:0 CoA Isohexadecanoyl-CoA -> CoA + H+ + 1,2-diisohexadecanoyl-sn-glycerol 3-phosphate (14-methyl-pentadecanoyl, iso-C16) | cytosol | 2.3.1.51 | HMPREF1055_RS02320 or WP_005789007.1 or HMPREF1055_RS05665 | -
isohexadecanoyl-phosphatidate cytidylyltransferase | CTP + H+ + 1,2-diisohexadecanoyl-sn-glycerol 3-phosphate (14-methyl-pentadecanoyl, iso-C16) -> CDP-1,2-diisohexadecanoylglycerol (14-methyl-pentadecanoyl, iso-C16) + Diphosphate | cytosol | 2.7.7.41 | HMPREF1055_RS11635 or HMPREF1055_RS05660 or WP_005790388.1 or WP_005796208.1 | -
isohexadecanoyl-CDPdiacylglycerolsn-glycerol-3-phosphate 3-phosphatidyltransferase | CDP-1,2-diisohexadecanoylglycerol (14-methyl-pentadecanoyl, iso-C16) + Glycerol 3-phosphate -> CMP + H+ + Phosphatidylglycerophosphate (14-methylpentadecanoyl, iso-C16) | cytosol | 2.7.8.5 | HMPREF1055_RS05655 or WP_005790391.1 | -
isohexadecanoyl-CDPdiacylglycerol-serine O-phosphatidyltransferase | CDP-1,2-diisohexadecanoylglycerol (14-methyl-pentadecanoyl, iso-C16) + L-serine -> CMP + H+ + Phosphatidylserine (14-methyl-pentadecanoyl, iso-C16) | cytosol | 2.7.8.8 | WP_005784737.1 or HMPREF1055_RS11290 | -
isohexadecanoyl-phosphatidylserine decarboxylase | H+ + Phosphatidylserine (14-methyl-pentadecanoyl, iso-C16) -> CO2 + Phosphatidylethanolamine (14-methyl-pentadecanoyl, iso-C16) | cytosol | 4.1.1.65 | HMPREF1055_RS11295 | -
anteisopentadecanoyl-1-acylglycerol-3-phosphate O-acyltransferase | 1-anteisopentadecanoyl-sn-glycerol 3-phosphate (12-methyl-tetradecanoyl, anteiso-C15) + fa4coa,Anteiso-C15:0 CoA Anteisopentadecanoyl-CoA -> CoA + H+ + 1,2-dianteisopentadecanoyl-sn-glycerol 3-phosphate (12-methyl-tetradecanoyl, anteiso-C15) | cytosol | 2.3.1.51 | WP_005789007.1 or HMPREF1055_RS05665 or HMPREF1055_RS02320 | -
anteisopentadecanoyl-phosphatidate cytidylyltransferase | CTP + H+ + 1,2-dianteisopentadecanoyl-sn-glycerol 3-phosphate (12-methyl-tetradecanoyl, anteiso-C15) -> CDP-1,2-dianteisopentadecanoylglycerol (12-methyl-tetradecanoyl, anteiso-C15) + Diphosphate | cytosol | 2.7.7.41 | HMPREF1055_RS11635 or HMPREF1055_RS05660 or WP_005790388.1 or WP_005796208.1 | -
anteisopentadecanoyl-CDPdiacylglycerolsn-glycerol-3-phosphate 3-phosphatidyltransferase | CDP-1,2-dianteisopentadecanoylglycerol (12-methyl-tetradecanoyl, anteiso-C15) + Glycerol 3-phosphate -> CMP + H+ + Phosphatidylglycerophosphate (12-methyl-tetradecanoyl, anteiso-C15) | cytosol | 2.7.8.5 | WP_005790391.1 or HMPREF1055_RS05655 | -
anteisopentadecanoyl-CDPdiacylglycerol-serine O-phosphatidyltransferase | CDP-1,2-dianteisopentadecanoylglycerol (12-methyl-tetradecanoyl, anteiso-C15) + L-serine -> CMP + H+ + Phosphatidylserine (12-methyl-tetradecanoyl, anteiso-C15) | cytosol | 2.7.8.8 | HMPREF1055_RS11290 or WP_005784737.1 | -
anteisopentadecanoyl-phosphatidylserine decarboxylase | H+ + Phosphatidylserine (12-methyl-tetradecanoyl, anteiso-C15) -> CO2 + Phosphatidylethanolamine (12-methyl-tetradecanoyl, anteiso-C15) | cytosol | 4.1.1.65 | HMPREF1055_RS11295 | -
anteisoheptadecanoyl-1-acylglycerol-3-phosphate O-acyltransferase | 1-anteisoheptadecanoyl-sn-glycerol 3-phosphate (14-methyl-hexadecanoyl, anteiso-C17) + fa12coa,Anteiso-C17:0 CoA Anteisoheptadecanoyl-CoA -> CoA + 1,2-dianteisoheptadecanoyl-sn-glycerol 3-phosphate (14-methyl-hexadecanoyl, anteiso-C17) | cytosol | 2.3.1.51 | HMPREF1055_RS05665 or WP_005789007.1 or HMPREF1055_RS02320 | -
anteisoheptadecanoyl-phosphatidate cytidylyltransferase | CTP + H+ + 1,2-dianteisoheptadecanoyl-sn-glycerol 3-phosphate (14-methyl-hexadecanoyl, anteiso-C17) -> CDP-1,2-dianteisoheptadecanoylglycerol (14-methyl-hexadecanoyl, anteiso-C17) + Diphosphate | cytosol | 2.7.7.41 | HMPREF1055_RS05660 or HMPREF1055_RS11635 or WP_005790388.1 or WP_005796208.1 | -
anteisoheptadecanoyl-CDPdiacylglycerolsn-glycerol-3-phosphate 3-phosphatidyltransferase | CDP-1,2-dianteisoheptadecanoylglycerol (14-methyl-hexadecanoyl, anteiso-C17) + Glycerol 3-phosphate -> CMP + H+ + Phosphatidylglycerophosphate (14-methyl-hexadecanoyl, anteiso-C17) | cytosol | 2.7.8.5 | HMPREF1055_RS05655 or WP_005790391.1 | -
anteisoheptadecanoyl-Phosphatidylglycerophosphate phosphohydrolase | H2O + Phosphatidylglycerophosphate (14-methyl-hexadecanoyl, anteiso-C17) -> Phosphatidylglycerol (14-methyl-hexadecanoyl, anteiso-C17) + phosphate | cytosol | 3.1.3.27 | - | -
anteisoheptadecanoyl-CDPdiacylglycerol-serine O-phosphatidyltransferase | CDP-1,2-dianteisoheptadecanoylglycerol (14-methyl-hexadecanoyl, anteiso-C17) + L-serine -> CMP + H+ + Phosphatidylserine (14-methyl-hexadecanoyl, anteiso-C17) | cytosol | 2.7.8.8 | HMPREF1055_RS11290 or WP_005784737.1 | -
anteisoheptadecanoyl-phosphatidylserine decarboxylase | H+ + Phosphatidylserine (14-methyl-hexadecanoyl, anteiso-C17) -> CO2 + Phosphatidylethanolamine (14-methyl-hexadecanoyl, anteiso-C17) | cytosol | 4.1.1.65 | HMPREF1055_RS11295 | -
anteisoheptadecanoyl-glycerol-3-phosphate O-acyltransferase | fa12coa,Anteiso-C17:0 CoA Anteisoheptadecanoyl-CoA + Glycerol 3-phosphate -> 1-anteisoheptadecanoyl-sn-glycerol 3-phosphate (14-methyl-hexadecanoyl, anteiso-C17) + CoA | cytosol | 2.3.1.15 | - | -
CDP-diacylglycerol synthetase (n-C12:0) | CTP + H+ + 1,2-didodecanoyl-sn-glycerol 3-phosphate -> CDP-1,2-didodecanoylglycerol + Diphosphate | cytosol | 2.7.7.41 | WP_005796208.1 or WP_005790388.1 or HMPREF1055_RS11635 or HMPREF1055_RS05660 | -
Phosphatidylglycerol synthase (n-C12:0) | CDP-1,2-didodecanoylglycerol + Glycerol 3-phosphate -> CMP + H+ + Phosphatidylglycerophosphate (didodecanoyl, n-C12:0) | cytosol | 2.7.8.5 | WP_005790391.1 or HMPREF1055_RS05655 | -
Phosphatidylserine syntase (n-C12:0) | CDP-1,2-didodecanoylglycerol + L-serine -> CMP + H+ + phosphatidylserine (didodecanoyl, n-C12:0) | cytosol | 2.7.8.8 | WP_005784737.1 or HMPREF1055_RS11290 | -
Phosphatidylserine decarboxylase (n-C12:0) | H+ + phosphatidylserine (didodecanoyl, n-C12:0) -> CO2 + phosphatidylethanolamine (didodecanoyl, n-C12:0) | cytosol | 4.1.1.65 | HMPREF1055_RS11295 | -
1-tetradecanoyl-sn-glycerol 3-phosphate O-acyltransferase (n-C14:0) | 1-tetradecanoyl-sn-glycerol 3-phosphate + Myristoyl-ACP (n-C14:0ACP) -> acyl carrier protein + 1,2-ditetradecanoyl-sn-glycerol 3-phosphate | cytosol | 2.3.1.51 | HMPREF1055_RS02320 or HMPREF1055_RS05665 or WP_005789007.1 | -
1-tetradec-7-enoyl-sn-glycerol 3-phosphate O-acyltransferase (n-C14:1) | 1-tetradec-7-enoyl-sn-glycerol 3-phosphate + cis-tetradec-7-enoyl-[acyl-carrier protein] (n-C14:1) -> acyl carrier protein + 1,2-ditetradec-7-enoyl-sn-glycerol 3-phosphate | cytosol | 2.3.1.51 | HMPREF1055_RS02320 or WP_005789007.1 or HMPREF1055_RS05665 | -
CDP-diacylglycerol synthetase (n-C14:1) | CTP + H+ + 1,2-ditetradec-7-enoyl-sn-glycerol 3-phosphate -> CDP-1,2-ditetradec-7-enoylglycerol + Diphosphate | cytosol | 2.7.7.41 | HMPREF1055_RS11635 or HMPREF1055_RS05660 or WP_005790388.1 or WP_005796208.1 | -
Phosphatidylglycerol synthase (n-C14:1) | CDP-1,2-ditetradec-7-enoylglycerol + Glycerol 3-phosphate -> CMP + H+ + Phosphatidylglycerophosphate (ditetradec-7-enoyl, n-C14:1) | cytosol | 2.7.8.5 | HMPREF1055_RS05655 or WP_005790391.1 | -
Phosphatidylserine syntase (n-C14:1) | CDP-1,2-ditetradec-7-enoylglycerol + L-serine -> CMP + H+ + phosphatidylserine (ditetradec-7-enoyl, n-C14:1) | cytosol | 2.7.8.8 | HMPREF1055_RS11290 or WP_005784737.1 | -
Phosphatidylserine decarboxylase (n-C14:1) | H+ + phosphatidylserine (ditetradec-7-enoyl, n-C14:1) -> CO2 + phosphatidylethanolamine (ditetradec-7-enoyl, n-C14:1) | cytosol | 4.1.1.65 | HMPREF1055_RS11295 | -
1-hexadecanoyl-sn-glycerol 3-phosphate O-acyltransferase (n-C16:0) | 1-hexadecanoyl-sn-glycerol 3-phosphate + Palmitoyl-ACP (n-C16:0ACP) -> acyl carrier protein + 1,2-dihexadecanoyl-sn-glycerol 3-phosphate | cytosol | 2.3.1.51 | WP_005789007.1 or HMPREF1055_RS05665 or HMPREF1055_RS02320 | -
1-hexadec-7-enoyl-sn-glycerol 3-phosphate O-acyltransferase (n-C16:1) | 1-hexadec-9-enoyl-sn-glycerol 3-phosphate + cis-hexadec-9-enoyl-[acyl-carrier protein] (n-C16:1) -> acyl carrier protein + 1,2-dihexadec-9-enoyl-sn-glycerol 3-phosphate | cytosol | 2.3.1.51 | WP_005789007.1 or HMPREF1055_RS05665 or HMPREF1055_RS02320 | -
CDP-diacylglycerol synthetase (n-C16:1) | CTP + H+ + 1,2-dihexadec-9-enoyl-sn-glycerol 3-phosphate -> CDP-1,2-dihexadec-9-enoylglycerol + Diphosphate | cytosol | 2.7.7.41 | HMPREF1055_RS05660 or HMPREF1055_RS11635 or WP_005790388.1 or WP_005796208.1 | -
Phosphatidylglycerol synthase (n-C16:1) | CDP-1,2-dihexadec-9-enoylglycerol + Glycerol 3-phosphate -> CMP + H+ + Phosphatidylglycerophosphate (dihexadec-9-enoyl, n-C16:1) | cytosol | 2.7.8.5 | HMPREF1055_RS05655 or WP_005790391.1 | -
Phosphatidylserine syntase (n-C16:1) | CDP-1,2-dihexadec-9-enoylglycerol + L-serine -> CMP + H+ + phosphatidylserine (dihexadec-9-enoyl, n-C16:1) | cytosol | 2.7.8.8 | HMPREF1055_RS11290 or WP_005784737.1 | -
Phosphatidylserine decarboxylase (n-C16:1) | H+ + phosphatidylserine (dihexadec-9-enoyl, n-C16:1) -> CO2 + phosphatidylethanolamine (dihexadec-9enoyl, n-C16:1) | cytosol | 4.1.1.65 | HMPREF1055_RS11295 | -
1-octadecanoyl-sn-glycerol 3-phosphate O-acyltransferase (n-C18:0) | 1-octadecanoyl-sn-glycerol 3-phosphate + Octadecanoyl-ACP (n-C18:0ACP) -> acyl carrier protein + 1,2-dioctadecanoyl-sn-glycerol 3-phosphate | cytosol | 2.3.1.51 | HMPREF1055_RS02320 or HMPREF1055_RS05665 or WP_005789007.1 | -
1-octadec-7-enoyl-sn-glycerol 3-phosphate O-acyltransferase (n-C18:1) | 1-octadec-11-enoyl-sn-glycerol 3-phosphate + cis-octadec-11-enoyl-[acyl-carrier protein] (n-C18:1) -> acyl carrier protein + 1,2-dioctadec-11-enoyl-sn-glycerol 3-phosphate | cytosol | 2.3.1.51 | HMPREF1055_RS02320 or HMPREF1055_RS05665 or WP_005789007.1 | -
CDP-diacylglycerol synthetase (n-C18:1) | CTP + H+ + 1,2-dioctadec-11-enoyl-sn-glycerol 3-phosphate -> CDP-1,2-dioctadec-11-enoylglycerol + Diphosphate | cytosol | 2.7.7.41 | HMPREF1055_RS05660 or HMPREF1055_RS11635 or WP_005796208.1 or WP_005790388.1 | -
Phosphatidylglycerol synthase (n-C18:1) | CDP-1,2-dioctadec-11-enoylglycerol + Glycerol 3-phosphate -> CMP + H+ + Phosphatidylglycerophosphate (dioctadec-11-enoyl, n-C18:1) | cytosol | 2.7.8.5 | WP_005790391.1 or HMPREF1055_RS05655 | -
Phosphatidylserine syntase (n-C18:1) | CDP-1,2-dioctadec-11-enoylglycerol + L-serine -> CMP + H+ + phosphatidylserine (dioctadec-11-enoyl, n-C18:1) | cytosol | 2.7.8.8 | WP_005784737.1 or HMPREF1055_RS11290 | -
Phosphatidylserine decarboxylase (n-C18:1) | H+ + phosphatidylserine (dioctadec-11-enoyl, n-C18:1) -> CO2 + phosphatidylethanolamine (dioctadec-11-enoyl, n-C18:1) | cytosol | 4.1.1.65 | HMPREF1055_RS11295 | -
6-carboxyhexanoate-CoA ligase | ATP + CoA + Pimelate -> AMP + Pimeloyl-CoA + Diphosphate | cytosol | 6.2.1.14 | - | -
diacylglycerol kinase (n-C12:0) | 1,2-Diacyl-sn-glycerol (didodecanoyl, n-C12:0) + ATP -> ADP + H+ + 1,2-didodecanoyl-sn-glycerol 3-phosphate | cytosol | 2.7.1.107 | WP_005794207.1 or HMPREF1055_RS18720 | -
diacylglycerol kinase (n-C14:0) | 1,2-Diacyl-sn-glycerol (ditetradecanoyl, n-C14:0) + ATP -> ADP + H+ + 1,2-ditetradecanoyl-sn-glycerol 3-phosphate | cytosol | 2.7.1.107 | WP_005794207.1 or HMPREF1055_RS18720 | -
diacylglycerol kinase (n-C14:1) | 1,2-Diacyl-sn-glycerol (ditetradec-7-enoyl, n-C14:1) + ATP -> ADP + H+ + 1,2-ditetradec-7-enoyl-sn-glycerol 3-phosphate | cytosol | 2.7.1.107 | WP_005794207.1 or HMPREF1055_RS18720 | -
diacylglycerol kinase (n-C16:0) | 1,2-Diacyl-sn-glycerol (dihexadecanoyl, n-C16:0) + ATP -> ADP + H+ + 1,2-dihexadecanoyl-sn-glycerol 3-phosphate | cytosol | 2.7.1.107 | WP_005794207.1 or HMPREF1055_RS18720 | -
diacylglycerol kinase (n-C16:1) | 1,2-Diacyl-sn-glycerol (dihexadec-9-enoyl, n-C16:1) + ATP -> ADP + H+ + 1,2-dihexadec-9-enoyl-sn-glycerol 3-phosphate | cytosol | 2.7.1.107 | HMPREF1055_RS18720 or WP_005794207.1 | -
diacylglycerol kinase (n-C18:0) | 1,2-Diacyl-sn-glycerol (dioctadecanoyl, n-C18:0) + ATP -> ADP + H+ + 1,2-dioctadecanoyl-sn-glycerol 3-phosphate | cytosol | 2.7.1.107 | WP_005794207.1 or HMPREF1055_RS18720 | -
diacylglycerol kinase (n-C18:1) | 1,2-Diacyl-sn-glycerol (dioctadec-11-enoyl, n-C18:1) + ATP -> ADP + H+ + 1,2-dioctadec-11-enoyl-sn-glycerol 3-phosphate | cytosol | 2.7.1.107 | HMPREF1055_RS18720 or WP_005794207.1 | -
Ethanolamine-Phosphate Cytidylyltransferase | (2-Aminoethyl)phosphonate + CTP + H+ -> CMP-2-aminoethylphosphonate + Diphosphate | cytosol | 2.7.7.14 | HMPREF1055_RS05200 | -
2-Acyl-sn-glycero-3-phosphocholine acylhydrolase | 2-Acyl-Sn-Glycero-3-Phosphocholine + H2O -> R total + sn-Glycero-3-phosphocholine + H+ | cytosol | - | WP_005798062.1 or WP_005798064.1 or WP_005794989.1 or WP_005794991.1 | -
2-Lysophosphatidylcholine acylhydrolase | 2 H2O + Phosphatidylcholine <-> R total 2 position + R total + sn-Glycero-3-phosphocholine + 2 H+ | cytosol | - | WP_005798062.1 or WP_005798064.1 or WP_005794989.1 or WP_005794991.1 | -
L-2-Lysophosphatidylethanolamine aldehydohydrolase | 2-Acyl-sn-glycero-3-phosphoethanolamine + H2O <-> R total + sn-Glycero-3-phosphoethanolamine | cytosol | - | WP_005798062.1 or WP_005798064.1 or WP_005794991.1 or WP_005794989.1 | -
Glycerophosphodiester phosphodiesterase (Glycerophosphoethanolamine) | sn-Glycero-3-phosphoethanolamine + H2O -> Ethanolamine + Glycerol 3-phosphate + H+ | cytosol | 3.1.4.46 | HMPREF1055_RS07315 or WP_005788251.1 or HMPREF1055_RS21420 or WP_005797396.1 | -
glycerol-3-phosphate cytidylyltransferase | CTP + Glycerol 3-phosphate + H+ -> CDPglycerol + Diphosphate | cytosol | 2.7.7.39 | HMPREF1055_RS15265 | -
Glycerol-3-Phosphate Dehydrogenase (NAD) | Glycerol 3-phosphate + NAD+ <-> Dihydroxyacetone phosphate + H+ + NADH | cytosol | 1.1.1.94 | HMPREF1055_RS04325 or HMPREF1055_RS04325 | -
Alkaline Phosphatase | Dihydroxyacetone phosphate + H2O -> glycerone + phosphate | cytosol | 3.1.3.1 | WP_005794948.1 or HMPREF1055_RS10385 or WP_005784328.1 or WP_005785445.1 or HMPREF1055_RS13035 or HMPREF1055_RS16235 | -
Acyl-CoA:glycerone-phosphate O-acyltransferase | Acyl coenzyme A + Dihydroxyacetone phosphate <-> 1-acylglycerone 3-phosphate(2-) + CoA + H+ | cytosol | - | WP_005796420.1 or HMPREF1055_RS10895 | -
glycerol-3-phosphate dehydrogenase (NADP) | Glycerol 3-phosphate + NADP+ -> Dihydroxyacetone phosphate + H+ + NADPH | cytosol | 1.1.1.94 | HMPREF1055_RS04325 or HMPREF1055_RS04325 | -
glycerol-3-phosphate dehydrogenase (ubiquinone-8) | Glycerol 3-phosphate + Ubiquinone-8 -> Dihydroxyacetone phosphate + Ubiquinol-8 | cytosol | 1.1.99.5 | WP_005781396.1 | -
glycerol 3 phosphate dehydrogenase FAD irreversible | FAD + Glycerol 3-phosphate -> Dihydroxyacetone phosphate + FADH2 | cytosol | - | WP_005781396.1 | -
Glycerophosphodiester Phosphodiesterase (Glycerophosphocholine) | sn-Glycero-3-phosphocholine + H2O -> Choline + Glycerol 3-phosphate + H+ | cytosol | 3.1.4.2, 3.1.4.46 | HMPREF1055_RS07315 or WP_005788251.1 or WP_005797396.1 or HMPREF1055_RS21420 | -
Choline dehydrogenase (NADP) | Choline + NADP+ <-> betaine aldehyde + H+ + NADPH | cytosol | - | WP_005793368.1 | -
Glycerophosphodiester phosphodiesterase (Glycerophosphoglycerol) | Glycerophosphoglycerol + H2O -> Glycerol 3-phosphate + Glycerol + H+ | cytosol | 3.1.4.46 | HMPREF1055_RS07315 or WP_005797396.1 or HMPREF1055_RS21420 or WP_005788251.1 | -
Phosphatidylcholine:Sterol O-Acyltransferase | cholesterol + Phosphatidylcholine -> lysophosphatidylcholine + cholesterol ester | cytosol | 2.3.1.43 | WP_005794650.1 or HMPREF1055_RS15540 or WP_005795147.1 | -
Lysophospholipase | H2O + lysophosphatidylcholine -> R total + sn-Glycero-3-phosphocholine + H+ | cytosol | - | WP_005794991.1 or WP_005794989.1 or WP_005798062.1 or WP_005798064.1 | -
Lysolecithin 2,3-acylmutase | 2-Acyl-Sn-Glycero-3-Phosphocholine <-> lysophosphatidylcholine | cytosol | - | HMPREF1055_RS03785 | -
anteisoheptadecanoyl-Diacylglycerol kinase | 1,2-Dianteisoheptadecanoyl-sn-glycerol + ATP -> ADP + H+ + 1,2-dianteisoheptadecanoyl-sn-glycerol 3-phosphate (14-methyl-hexadecanoyl, anteiso-C17) | cytosol | 2.7.1.107 | HMPREF1055_RS18720 or WP_005794207.1 | -
anteisopentadecanoyl-Diacylglycerol kinase | 1,2-Dianteisopentadecanoyl-sn-glycerol + ATP -> ADP + H+ + 1,2-dianteisopentadecanoyl-sn-glycerol 3-phosphate (12-methyl-tetradecanoyl, anteiso-C15) | cytosol | 2.7.1.107 | WP_005794207.1 or HMPREF1055_RS18720 | -
isoheptadecanoyl-Diacylglycerol kinase | 1,2-Diisoheptadecanoyl-sn-glycerol + ATP -> ADP + H+ + 1,2-diisoheptadecanoyl-sn-glycerol 3-phosphate (15-methyl-hexadecanoyl, iso-C17) | cytosol | 2.7.1.107 | WP_005794207.1 or HMPREF1055_RS18720 | -
isohexadecanoyl-Diacylglycerol kinase | 1,2-Diisohexadecanoyl-sn-glycerol + ATP -> ADP + H+ + 1,2-diisohexadecanoyl-sn-glycerol 3-phosphate (14-methyl-pentadecanoyl, iso-C16) | cytosol | 2.7.1.107 | HMPREF1055_RS18720 or WP_005794207.1 | -
isopentadecanoyl-Diacylglycerol kinase | 1,2-Diisopentadecanoyl-sn-glycerol + ATP -> ADP + H+ + 1,2-diisopentadecanoyl-sn-glycerol 3-phosphate (13-methyl-tetradecanoyl, iso-C15) | cytosol | 2.7.1.107 | HMPREF1055_RS18720 or WP_005794207.1 | -
isotetradecanoyl-Diacylglycerol kinase | 1,2-Diisotetradecanoyl-sn-glycerol + ATP -> ADP + H+ + 1,2-diisotetradecanoyl-sn-glycerol 3-phosphate (12-methyl-tridecanoyl, iso-C14) | cytosol | 2.7.1.107 | HMPREF1055_RS18720 or WP_005794207.1 | -
CTP:N-methylethanolamine-phosphate cytidylyltransferase | N-methylethanolaminium phosphate(1-) + CTP + H+ <-> CDP-N-methylethanolamine + Diphosphate | cytosol | - | HMPREF1055_RS03420 or WP_005791123.1 | -
Serine-phosphoethanolamine ethanolaminephosphohydrolase | H2O + Serine phosphoethanolamine <-> O-phosphonatoethanaminium(1-) + H+ + L-serine | cytosol | - | HMPREF1055_RS16930 | -
Phosphoethanolamine Cytidyltransferase | CTP + O-phosphonatoethanaminium(1-) + H+ -> CDP-ethanolamine(1-) + Diphosphate | cytosol | 2.7.7.14 | HMPREF1055_RS05200 | -
Alkyl Acylglycerol Phosphoethanolamine Transferase | 1-alkyl 2-acylglycerol + CDP-ethanolamine(1-) + H+ -> 1-alkyl 2-acylglycerol 3-phosphoethanolamine + CMP + H2O | cytosol | - | WP_005796732.1 or HMPREF1055_RS09650 | -